iCre1355_auto (FarukEfe/McMasterU-iGEM-2025-Modelling): Histidine metabolism
Organism: Chlamydomonas reinhardtii
26 reactions and 17 genes.

reaction | equation | compartment | EC | gene rule | PMID
AOOAh: 5-Amino-2-oxopentanoate:2-oxoglutarate aminotransferase, chloroplast | L-Histidinol phosphate + 2-Oxoglutarate <=> 3-(Imidazol-4-yl)-2-oxopropyl phosphate + L-Glutamate | chloroplast | 2.6.1.9 | Cre16.g672385.t1.1 | -
ADPART: 1-(5-phospho-D-ribosyl)-ATP:diphosphate phospho-alpha-D-ribosyl-transferase | 5-Phospho-alpha-D-ribose 1-diphosphate + ATP => 1-(5-Phosphoribosyl)-ATP + Diphosphate | cytosol | - | Cre09.g410650.t1.2 or Cre09.g410650.t2.1 or Cre09.g410650.t3.1 | -
PRADP: phosphoribosyl-ATP diphosphatase, cytosol | 1-(5-Phosphoribosyl)-ATP + H2O => 1-(5-Phosphoribosyl)-AMP + Diphosphate + H+ | cytosol | - | Cre13.g576650.t1.2 | -
PRACH: phosphoribosyl-AMP cyclohydrolase, cytosol | 1-(5-Phosphoribosyl)-AMP + H2O => 1-(5-Phosphoribosyl)-5-[(5-phosphoribosylamino)methylideneamino]imidazole-4-carboxamide | cytosol | - | Cre13.g576650.t1.2 | -
PRICI: 1-(5-phosphoribosyl)-5-[(5-phosphoribosylamino)methylideneamino]imidazole-4-carboxamide isomerase, cytosol | 1-(5-Phosphoribosyl)-5-[(5-phosphoribosylamino)methylideneamino]imidazole-4-carboxamide => 5-[(5-phospho-1-deoxyribulos-1-ylamino)methylideneamino]-1-(5-phosphoribosyl)imidazole-4-carboxamide | cytosol | - | Cre11.g481500.t1.2 or Cre12.g495300.t1.2 | -
IMGPS: imizadole glycerol phosphate synthase, cytosol | 5-[(5-phospho-1-deoxyribulos-1-ylamino)methylideneamino]-1-(5-phosphoribosyl)imidazole-4-carboxamide + L-Glutamine => D-erythro-1-(Imidazol-4-yl)glycerol 3-phosphate + 5-Amino-1-(5-Phospho-D-ribosyl)imidazole-4-carboxamide + L-Glutamate + H+ | cytosol | - | Cre11.g481500.t1.2 | -
IGPD: imidazoleglycerol-phosphate dehydratase, cytosol | D-erythro-1-(Imidazol-4-yl)glycerol 3-phosphate => 3-(Imidazol-4-yl)-2-oxopropyl phosphate + H2O | cytosol | - | Cre02.g103850.t1.2 | -
AOOA: 5-Amino-2-oxopentanoate:2-oxoglutarate aminotransferase, cytosol | L-Histidinol phosphate + 2-Oxoglutarate <=> 3-(Imidazol-4-yl)-2-oxopropyl phosphate + L-Glutamate | cytosol | - | Cre16.g672385.t1.1 | -
HP: histidinol-phosphatase, cytosol | L-Histidinol phosphate + H2O + H+ => L-Histidinol + Phosphate | cytosol | 3.1.3.15 | - | -
HDH: histidinol dehydrogenase, cytosol | L-Histidinol + 2 NAD+ + H2O => L-Histidine + 2 NADH + 4 H+ | cytosol | 1.1.1.23 | Cre02.g077350.t1.2 | -
HDC: histidine decarboxylase | L-Histidine + 2 H+ => Histamine + CO2 | cytosol | 4.1.1.22, 4.1.1.28 | Cre01.g038250.t1.2 | -
AO: amine oxidase | Histamine + O2 + H2O => Imidazole-4-acetaldehyde + Ammonium + Hydrogen peroxide + H+ | cytosol | 1.4.3.22, 1.4.3.6 | Cre13.g572750.t1.1 or Cre13.g572750.t2.1 or Cre13.g572750.t3.1 | -
ALDH_im4ac: aldehyde dehydrogenase (NAD+), Imidazole-4-acetate forming | Imidazole-4-acetaldehyde + NAD+ + H2O => Imidazole-4-acetate + NADH + 2 H+ | cytosol | - | Cre12.g500150.t1.1 | -
HISTL: histidine---tRNA ligase | ATP + L-Histidine + tRNA(His) => AMP + Diphosphate + L-Histidyl-tRNA(His) + H+ | cytosol | - | Cre02.g142352.t1.1 | -
HISTAH: Histidine-tRNA aminoacylhydrolase | L-Histidyl-tRNA(His) + H2O => L-Histidine + tRNA(His) | cytosol | - | Cre17.g747297.t1.1 or Cre02.g076600.t1.2 | -
HISD: histidase | L-Histidine => Urocanate + Ammonium | cytosol | - | - | -
URCN: urocanase | Urocanate + H2O => 4-Imidazolone-5-propanoate + H+ | cytosol | 4.2.1.49 | - | -
OGMG: 4-oxoglutaramate generation (non-enzymatic) | 4-Imidazolone-5-propanoate + 2 NAD+ + 3 H2O + H+ => 4-oxoglutaramate + Formate + Ammonium + 2 NADH | cytosol | - | - | -
HYNE: Hydrolysis (non-enzymatic) | 4-oxoglutaramate + H2O => 2-Oxoglutarate + Ammonium | cytosol | - | - | -
HPh: histidinol-phosphatase, chloroplast | L-Histidinol phosphate + H2O => L-Histidinol + Phosphate | chloroplast | 3.1.3.15 | - | -
HDHh: histidinol dehydrogenase, chloroplast | L-Histidinol + 2 NAD+ + H2O => L-Histidine + 2 NADH + 3 H+ | chloroplast | 1.1.1.23 | Cre02.g077350.t1.2 | -
PRADPh: phosphoribosyl-ATP diphosphatase, chloroplast | 1-(5-Phosphoribosyl)-ATP + H2O => 1-(5-Phosphoribosyl)-AMP + Diphosphate + 4 H+ | chloroplast | 3.6.1.31 | Cre13.g576650.t1.2 | -
PRACHh: phosphoribosyl-AMP cyclohydrolase, chloroplast | 1-(5-Phosphoribosyl)-AMP + H2O => 1-(5-Phosphoribosyl)-5-[(5-phosphoribosylamino)methylideneamino]imidazole-4-carboxamide | chloroplast | 3.5.4.19 | Cre13.g576650.t1.2 | -
PRICIh: 1-(5-phosphoribosyl)-5-[(5-phosphoribosylamino)methylideneamino]imidazole-4-carboxamide isomerase, chloroplast | 1-(5-Phosphoribosyl)-5-[(5-phosphoribosylamino)methylideneamino]imidazole-4-carboxamide => 5-[(5-phospho-1-deoxyribulos-1-ylamino)methylideneamino]-1-(5-phosphoribosyl)imidazole-4-carboxamide | chloroplast | 5.3.1.16 | Cre11.g481500.t1.2 or Cre12.g495300.t1.2 | -
IMGPSh: imizadole glycerol phosphate synthase, chloroplast | 5-[(5-phospho-1-deoxyribulos-1-ylamino)methylideneamino]-1-(5-phosphoribosyl)imidazole-4-carboxamide + L-Glutamine => D-erythro-1-(Imidazol-4-yl)glycerol 3-phosphate + 5-Amino-1-(5-Phospho-D-ribosyl)imidazole-4-carboxamide + L-Glutamate + H+ | chloroplast | 2.4.2.-, 4.1.3.-, 4.3.2. | Cre11.g481500.t1.2 | -
IGPDh: imidazoleglycerol-phosphate dehydratase, chloroplast | D-erythro-1-(Imidazol-4-yl)glycerol 3-phosphate => 3-(Imidazol-4-yl)-2-oxopropyl phosphate + H2O | chloroplast | 4.2.1.19 | Cre02.g103850.t1.2 | -